A KEGG organism pathway
Organism: Clostridium botulinum B Eklund 17B (NRP) (Prokaryotes > Bacteria > Clostridia > Clostridium)
Genes are placed on KEGG's reference pathway by orthology. The organism may not use every step.

Reaction sequence 1
Step 1: 5-(2-Hydroxyethyl)-4-methylthiazole => 4-Methyl-5-(2-phosphooxyethyl)thiazole. ATP + 5-(2-Hydroxyethyl)-4-methylthiazole <=> ADP + 4-Methyl-5-(2-phosphooxyethyl)thiazole (R04448, EC 2.7.1.50). Catalysed by hydroxyethylthiazole kinase: thiM (CLL_A3105).
Step 2: New starting compound: 4-Amino-5-hydroxymethyl-2-methylpyrimidine => 4-Amino-2-methyl-5-(phosphooxymethyl)pyrimidine. ATP + 4-Amino-5-hydroxymethyl-2-methylpyrimidine <=> ADP + 4-Amino-2-methyl-5-(phosphooxymethyl)pyrimidine (R03471, EC 2.7.1.49). Catalysed by hydroxymethylpyrimidine/phosphomethylpyrimidine kinase: thiD (CLL_A3106).
Step 3: 4-Amino-2-methyl-5-(phosphooxymethyl)pyrimidine => 4-Amino-5-hydroxymethyl-2-methylpyrimidine diphosphate. ATP + 4-Amino-2-methyl-5-(phosphooxymethyl)pyrimidine <=> ADP + 4-Amino-5-hydroxymethyl-2-methylpyrimidine diphosphate (R04509, EC 2.7.4.7). Catalysed by hydroxymethylpyrimidine/phosphomethylpyrimidine kinase: thiD.
Step 4: 4-Amino-5-hydroxymethyl-2-methylpyrimidine diphosphate + 4-Methyl-5-(2-phosphooxyethyl)thiazole => Thiamin monophosphate. 4-Amino-5-hydroxymethyl-2-methylpyrimidine diphosphate + 4-Methyl-5-(2-phosphooxyethyl)thiazole <=> Diphosphate + Thiamin monophosphate (R03223, EC 2.5.1.3). Catalysed by thiamine-phosphate pyrophosphorylase: thiE (CLL_A3104).

Further reactions
- L-Tyrosine => Iminoglycine. L-Tyrosine + S-Adenosyl-L-methionine + Reduced acceptor <=> Iminoglycine + 4-Cresol + 5'-Deoxyadenosine + L-Methionine + Acceptor (R10246, EC 4.1.99.19). Catalysed by 2-iminoacetate synthase: CLL_A1999.
- 4-Amino-5-hydroxymethyl-2-methylpyrimidine diphosphate + 2-(2-Carboxy-4-methylthiazol-5-yl)ethyl phosphate => Thiamin monophosphate. 4-Amino-5-hydroxymethyl-2-methylpyrimidine diphosphate + 2-(2-Carboxy-4-methylthiazol-5-yl)ethyl phosphate <=> Thiamin monophosphate + Diphosphate + CO2 (R10712, EC 2.5.1.3). Catalysed by thiamine-phosphate pyrophosphorylase: thiE.
- Thiamin monophosphate => Thiamine. Thiamin monophosphate + H2O <=> Thiamine + Orthophosphate (R02135, EC 3.1.3.100). Catalysed by ribosome biogenesis GTPase / thiamine phosphate phosphatase: rsgA (CLL_A1222).
- Thiamine => Thiamin diphosphate. ATP + Thiamine <=> AMP + Thiamin diphosphate (R00619, EC 2.7.6.2). Catalysed by thiamine pyrophosphokinase: CLL_A1224.
- Thiamin diphosphate => Thiamin monophosphate. Thiamin diphosphate + H2O <=> Thiamin monophosphate + Orthophosphate (R00615, EC 3.6.1.15, 3.6.1.-). Catalysed by nucleoside-triphosphatase: CLL_A0631; ribosome biogenesis GTPase / thiamine phosphate phosphatase: rsgA.
- Thiamin diphosphate => Thiamin triphosphate. Thiamin diphosphate + ADP <=> Thiamin triphosphate + AMP (R11319, EC 2.7.4.3). Catalysed by adenylate kinase: adk (CLL_A0259).
- Thiamine => 4-Amino-5-hydroxymethyl-2-methylpyrimidine + 5-(2-Hydroxyethyl)-4-methylthiazole. Thiamine + H2O <=> 4-Amino-5-hydroxymethyl-2-methylpyrimidine + 5-(2-Hydroxyethyl)-4-methylthiazole + H+ (R02133, EC 3.5.99.2). Catalysed by thiaminase (transcriptional activator TenA): CLL_A1417.
- 4-Amino-5-aminomethyl-2-methylpyrimidine => 4-Amino-5-hydroxymethyl-2-methylpyrimidine. 4-Amino-5-aminomethyl-2-methylpyrimidine + H2O <=> 4-Amino-5-hydroxymethyl-2-methylpyrimidine + Ammonia (R09993, EC 3.5.99.2). Catalysed by thiaminase (transcriptional activator TenA): CLL_A1417.
- D-Glyceraldehyde 3-phosphate + Pyruvate => 1-Deoxy-D-xylulose 5-phosphate. Pyruvate + D-Glyceraldehyde 3-phosphate <=> 1-Deoxy-D-xylulose 5-phosphate + CO2 (R05636, EC 2.2.1.7). Catalysed by 1-deoxy-D-xylulose-5-phosphate synthase: CLL_A1441, dxs (CLL_A2401).
- [Enzyme]-cysteine + L-Cysteine => [Enzyme]-S-sulfanylcysteine. [Enzyme]-cysteine + L-Cysteine <=> [Enzyme]-S-sulfanylcysteine + L-Alanine (R07460, EC 2.8.1.7). Catalysed by cysteine desulfurase: nifS (CLL_A1169).

The pathway described above: Thiamine metabolism - Clostridium botulinum B Eklund 17B (NRP)
KEGG pathway cbk00730
Class: Metabolism > Metabolism of cofactors and vitamins

Modules complete in this genome
- Thiamine salvage pathway, HMP/HET => TMP (M00899)
